One subsystem of Ruminococcus flavefaciens_17 (ewi-byte/CowmunityModel), a genome-scale metabolic model of Ruminococcus flavefaciens 17: 5 reactions and 6 genes.
The model file names no subsystems; reactions are grouped by the subsystem or pathway that their identifiers have in BiGG, VMH, KEGG or MetaCyc, so a group may be only a fragment of its pathway.

1. ATP:thiamine diphosphotransferase, EC 2.7.6.2
   ATP + Thiamin ⇌ AMP + TPP + H+  (cytosol_0)
   Genes: fig|1030842.4.peg.1121

2. ATP:4-amino-5-hydroxymethyl-2-methylpyrimidine 5-phosphotransferase, EC 2.7.1.49
   ATP + Toxopyrimidine ⇌ ADP + H+ + 4-Amino-5-phosphomethyl-2-methylpyrimidine  (cytosol_0)
   Genes: fig|1030842.4.peg.251

3. ATP:4-amino-2-methyl-5-phosphomethylpyrimidine phosphotransferase, EC 2.7.4.7
   ATP + H+ + 4-Amino-5-phosphomethyl-2-methylpyrimidine ⇌ ADP + 4-Amino-2-methyl-5-diphosphomethylpyrimidine  (cytosol_0)
   Genes: fig|1030842.4.peg.251

4. 2-methyl-4-amino-5-hydroxymethylpyrimidine-diphosphate:4-methyl-5-(2-phosphoethyl)-thiazole 2-methyl-4-aminopyridine-5-methenyltransferase, EC 2.5.1.3
   4-Methyl-5--2-phosphoethyl-thiazole + 4-Amino-2-methyl-5-diphosphomethylpyrimidine ⇌ PPi + Thiamine phosphate  (cytosol_0)
   Genes: fig|1030842.4.peg.828

5. 1-Deoxy-D-xylulose-5-phosphate pyruvate-lyase (carboxylating), EC 2.2.1.7
   Pyruvate + H+ + Glyceraldehyde3-phosphate → CO2 + 1-deoxy-D-xylulose5-phosphate  (cytosol_0)
   Genes: fig|1030842.4.peg.2494 or fig|1030842.4.peg.913 or fig|1030842.4.peg.1411

Genes: fig|1030842.4.peg.1121, fig|1030842.4.peg.828, fig|1030842.4.peg.251, fig|1030842.4.peg.2494, fig|1030842.4.peg.913, fig|1030842.4.peg.1411

Subsystem: Thiamine metabolism